One subsystem of P3_G1 (Mvgnu/glyclact), a genome-scale metabolic model of an organism or community that the file does not name: 9 reactions and 8 genes.
The model file names no subsystems; reactions are grouped by the subsystem or pathway that their identifiers have in BiGG, VMH, KEGG or MetaCyc, so a group may be only a fragment of its pathway.

reaction | equation | compartment | EC | gene rule | PMID
Carboxymycobactin transport via ton system  extracellular | Iron(III) chelated carboxymycobactin T (R=8 carbon, final carbon is carboxyl group) [extracellular space] + H+ [periplasm] => Iron(III) chelated carboxymycobactin T (R=8 carbon, final carbon is carboxyl group) [periplasm] + H+ [cytosol] | several | - | GNFGEFAM_02269 and GNFGEFAM_04063 and GNFGEFAM_04064 | -
Carboxymycobactin transport via ABC system  periplasm | ATP [cytosol] + Iron(III) chelated carboxymycobactin T (R=8 carbon, final carbon is carboxyl group) [periplasm] + H2O [cytosol] => ADP [cytosol] + Iron(III) chelated carboxymycobactin T (R=8 carbon, final carbon is carboxyl group) [cytosol] + H+ [cytosol] + Phosphate [cytosol] | several | - | GNFGEFAM_01409 | -
Carboxymycobactin secretion  to periplasm | Carboxymycobactin T (R=8 carbon, final carbon is carboxyl group) [cytosol] + H+ [periplasm] => Carboxymycobactin T (R=8 carbon, final carbon is carboxyl group) [periplasm] + H+ [cytosol] | several | - | - | -
Carboxymycobactin secretion  to extracellular | Carboxymycobactin T (R=8 carbon, final carbon is carboxyl group) [periplasm] + H+ [periplasm] => Carboxymycobactin T (R=8 carbon, final carbon is carboxyl group) [extracellular space] + H+ [cytosol] | several | - | - | -
Ferric dicitrate chelation | 2 Citrate + Iron (Fe3+) <=> Fe(III)dicitrate | cytosol | - | none (spontaneous) | -
Ferrypioverdine  Pputida specific  Ton dependent transport | Ferrypyoverdine P putida KT2440 specific [extracellular space] + H+ [periplasm] => Ferrypyoverdine P putida KT2440 specific [periplasm] + H+ [cytosol] | several | - | (GNFGEFAM_04063 and GNFGEFAM_04064) or (GNFGEFAM_00320 and GNFGEFAM_04063 and GNFGEFAM_04064) | -
Ferrypyoverdine  dissociation reduction  Pputida specific | 2 Ferrypyoverdine P putida KT2440 specific + Reduced pyrroloquinoline-quinone <=> 2 Fe2+ + 2 H+ + Pyrroloquinoline-quinone + 2 Pyoverdine P putida specific | periplasm | - | - | -
Pyoverdine export system | ATP [cytosol] + H2O [cytosol] + Pyoverdine P putida specific [periplasm] => ADP [cytosol] + H+ [cytosol] + Phosphate [cytosol] + Pyoverdine P putida specific [extracellular space] | several | - | GNFGEFAM_00742 and GNFGEFAM_00743 and GNFGEFAM_01307 | -
Ferripyoverdine complex formation  P putida KT2440 specific | Iron (Fe3+) + Pyoverdine P putida specific <=> Ferrypyoverdine P putida KT2440 specific | extracellular space | - | none (spontaneous) | -

Subsystem: Iron uptake and metabolism